Thiamine metabolism in Pseudomonas aeruginosa
Subsystem of Pseudomonas_aeruginosa_RSW8_SEED_model (liaochen1988/Source_code_for_Pseudomonas_Metabolomics_Paper), a genome-scale metabolic model of Pseudomonas aeruginosa. It holds 6 reactions and 5 genes.
The model file names no subsystems; reactions are grouped by the subsystem or pathway that their identifiers have in BiGG, VMH, KEGG or MetaCyc, so a group may be only a fragment of its pathway.

1. ATP:4-amino-5-hydroxymethyl-2-methylpyrimidine 5-phosphotransferase (rxn02484_c0), EC 2.7.1.49
   ATP + Toxopyrimidine <-> ADP + H+ + 4-Amino-5-phosphomethyl-2-methylpyrimidine  (cytosol_0)
   Genes: fig|287.6647.peg.1059

2. ATP:4-amino-2-methyl-5-phosphomethylpyrimidine phosphotransferase (rxn03108_c0), EC 2.7.4.7
   ATP + H+ + 4-Amino-5-phosphomethyl-2-methylpyrimidine <-> ADP + 4-Amino-2-methyl-5-diphosphomethylpyrimidine  (cytosol_0)
   Genes: fig|287.6647.peg.1059

3. 2 methyl 4 amino 5 hydroxymethylpyrimidine diphosphate 4 methyl 5 2 phosphoethyl thiazole 2 methyl 4 aminopyridine 5 methenyltransferase (rxn02305_c0), EC 2.5.1.3
   4-Methyl-5--2-phosphoethyl-thiazole + 4-Amino-2-methyl-5-diphosphomethylpyrimidine <-> PPi + Thiamine phosphate  (cytosol_0)
   Genes: fig|287.6647.peg.1058

4. ATP:thiamin-phosphate phosphotransferase (rxn00438_c0), EC 2.7.4.16
   ATP + H+ + Thiamine phosphate <-> ADP + TPP  (cytosol_0)
   Genes: fig|287.6647.peg.984

5. glycine oxidase (rxn07295_c0), EC 1.4.3.19
   Glycine -> 3 H+ + Iminoglycine  (cytosol_0)
   Genes: fig|287.6647.peg.5432

6. 1-Deoxy-D-xylulose-5-phosphate pyruvate-lyase (carboxylating) (rxn03909_c0), EC 2.2.1.7
   Pyruvate + H+ + Glyceraldehyde3-phosphate -> CO2 + 1-deoxy-D-xylulose5-phosphate  (cytosol_0)
   Genes: fig|287.6647.peg.991